One subsystem of AGORA2 Mycobacterium abscessus 47J26, a genome-scale metabolic model of Mycobacterium abscessus 47J26, version 2.01: 11 reactions and 16 genes.
Reactions are grouped by the subsystem they have in other AGORA2 strains.

reaction | equation | compartment | EC | gene rule | PMID
Formate Dehydrogenase | Formate + NAD+ => CO2 + NADH | cytoplasm | 1.2.1.2 | MAB47J26_RS12580 or MAB47J26_RS05520 or MAB47J26_RS12585 | -
Glyoxylate synthase, reversible | CoA + H+ + L-malate <=> Acetyl-CoA + glyoxylate + H2O | cytoplasm | 2.3.3.9 | 1087483.3.1537_45.peg | -
Glyoxylate Oxidase | glyoxylate + H2O + NAD+ => 2 H+ + NADH + oxalate(2-) | cytoplasm | - | MAB47J26_RS17975 or MAB47J26_RS18530 or MAB47J26_RS02470 or MAB47J26_RS08445 or MAB47J26_RS05410 or MAB47J26_RS14395 or MAB47J26_RS03900 or MAB47J26_RS04675 or MAB47J26_RS04385 | -
Phosphoglycolate Phosphatase | 2-phosphonatoglycolate(3-) + H2O => glycolate + phosphate | cytoplasm | 3.1.3.18 | MAB47J26_RS11590 | -
Glycolate oxidase | glycolate + O2 => glyoxylate + Hydrogen peroxide | cytoplasm | 1.1.3.15 | unknown gene and MAB47J26_RS13530 | -
Glycolate oxidase | glycolate + Ubiquinone-8 => glyoxylate + Ubiquinol-8 | cytoplasm | 1.1.3.15 | MAB47J26_RS13530 and unknown genes | -
Glycolate oxidase | glycolate + Menaquinone 8 => glyoxylate + Menaquinol 8 | cytoplasm | 1.1.3.15 | unknown gene and MAB47J26_RS13530 and unknown gene | -
Glycolate oxidase | 2-Demethylmenaquinone 8 + glycolate => 2-Demethylmenaquinol 8 + glyoxylate | cytoplasm | 1.1.3.15 | MAB47J26_RS13530 and unknown genes | -
(R,R)-tartrate carboxy-lyase (D-glycerate-forming) | H+ + L-tartrate <=> CO2 + D-glycerate | cytoplasm | 4.1.1.73 | MAB47J26_RS03600 and MAB47J26_RS03600 | -
tartrate dehydrogenase | NAD+ + L-tartrate <=> H+ + NADH + Oxaloglycolate | cytoplasm | 1.1.1.93 | MAB47J26_RS03600 and MAB47J26_RS03600 | -
meso-Tartaric acid:NAD+ oxidoreductase | NAD+ + meso-Tartrate <=> H+ + NADH + Oxaloglycolate | cytoplasm | 1.1.1.93 | MAB47J26_RS03600 and MAB47J26_RS03600 | -

Genes: MAB47J26_RS12580, MAB47J26_RS05520, MAB47J26_RS12585, MAB47J26_RS17975, MAB47J26_RS18530, MAB47J26_RS02470, MAB47J26_RS08445, MAB47J26_RS05410, MAB47J26_RS14395, MAB47J26_RS03900, MAB47J26_RS04675, MAB47J26_RS04385, 1087483.3.1537_45.peg, MAB47J26_RS13530, MAB47J26_RS11590, MAB47J26_RS03600

Subsystem: Glyoxylate and dicarboxylate metabolism